Organism: Roseburia intestinalis L1-82
Category: Metabolite Pathway / Metabolic
Propagated by homology from SMP0653539

## Summary
The metabolism of 1-Acyl-sn-glycero-3-phosphoethanolamine compounds represents a tightly coordinated sequence of biosynthetic and degradative processes that connect lipid metabolism with central carbon pathways such as glycolysis. The pathway typically begins with the formation of glycerol 3-phosphate, generated through the NADPH-dependent reduction of dihydroxyacetone phosphate (DHAP) by glycerol-3-phosphate dehydrogenase, linking the lipid pathway to glycolytic intermediates. This glycerol 3-phosphate then serves as a foundational scaffold for phospholipid biosynthesis. In the first acylation step, glycerol-3-phosphate acyltransferase transfers an acyl group from a corresponding acyl-CoA (such as lauroyl-, myristoyl-, or palmitoyl-CoA) to the sn-1 position, producing a lysophosphatidic acid (LysoPA) species. A second acyl chain, typically unsaturated, is added at the sn-2 position by 1-acylglycerol-3-phosphate O-acyltransferase, forming a fully acylated phosphatidic acid (PA). This PA is then activated by CDP-diglyceride synthetase using cytidine triphosphate (CTP) to yield CDP-diacylglycerol (CDP-DG), a key intermediate in the biosynthesis of phospholipids. Through the action of phosphatidylserine synthase, L-serine is incorporated to form phosphatidylserine (PS), which is subsequently decarboxylated by phosphatidylserine decarboxylase to produce phosphatidylethanolamine (PE). This PE can then undergo N-acylation of its ethanolamine headgroup, catalyzed by phospholipase A1, which transfers an additional acyl group (often saturated) from an acyl-CoA to form 1-Acyl-sn-glycero-3-phosphoethanolamine (N-acyl-PE). At this point, the N-acyl-PE molecule may function as a membrane-associated signaling or structural lipid. However, it can also be routed back into central metabolism. Glycerophosphoryl diester phosphodiesterase hydrolyzes the compound to yield 1-acyl-sn-glycerol 3-phosphate, ethanolamine, and a proton. The liberated ethanolamine is further catabolized by ethanolamine ammonia-lyase, which converts it into acetaldehyde and ammonia. Acetaldehyde is then oxidized by acetaldehyde dehydrogenase in the presence of NAD⁺ and Coenzyme A to form acetyl-CoA, a core metabolic intermediate that feeds directly into the TCA cycle or glycolysis via the acetyl-CoA.

Pathway: 2-Acyl-sn-glycero-3-phosphoglycerol (N-C16:1) metabolism (SMP0677831)